The Consensus Genome-Scale Metabolic Model of Yeast (hongzhonglu/digital_cell_course): Beta-alanine metabolism
Organism: Saccharomyces cerevisiae S288C
4 reactions and 3 genes.

reaction | equation | compartment | EC | gene rule | PMID
r_0172: aldehyde dehydrogenase (3-aminopropanal, NAD) | 3-aminopropanal + H2O + NAD -> beta-alanine + 2 H+ + NADH | cytoplasm | 1.2.1.3 | HFD1 [YMR110C] or ALD3 [YMR169C] or ALD2 [YMR170C] | 12586697
r_4572: beta-alanine:2-oxoglutarate aminotransferase | 2-oxoglutarate + beta-alanine <-> L-glutamate + 3-oxopropanoate | cytoplasm | 2.6.1.19, 2.6.1.55 | - | -
r_4573: 3-Oxopropanoate:NAD+ oxidoreductase (decarboxylating, CoA-acetylating) | coenzyme A + NAD + 3-oxopropanoate -> acetyl-CoA + carbon dioxide + NADH | cytoplasm | 1.2.1.-, 1.2.1.18, 1.2.1.27 | - | -
r_4574: 3-Oxopropanoate:NADP+ oxidoreductase (decarboxylating, CoA-acetylating) | coenzyme A + NADP(+) + 3-oxopropanoate -> acetyl-CoA + carbon dioxide + NADPH | cytoplasm | 1.2.1.-, 1.2.1.18 | - | -

Genes: HFD1, ALD3, ALD2